AGORA2 Escherichia coli AD30: Propanoate metabolism
Organism: Escherichia coli AD30
17 reactions and 32 genes.

1. 2-Hydroxybutyrate:NAD+ Oxidoreductase, EC 1.1.1.27
   2-Hydroxybutyrate + Nicotinamide adenine dinucleotide <-> 2-Oxobutanoate + proton + Nicotinamide adenine dinucleotide - reduced  (cytosol)
   Genes: ECAD30_RS05505

2. 2-Oxobutanoate formate lyase, EC 2.3.1.54
   2-Oxobutanoate + Coenzyme A -> Formate + Propanoyl-CoA  (cytosol)
   Genes: (ECAD30_RS08770 or ECAD30_RS26455 or ECAD30_RS05010 or ECAD30_RS17890) or ECAD30_RS17890

3. 2-Methylcitrate Synthase, EC 2.3.3.5
   Water + Oxaloacetate + Propanoyl-CoA -> 2-methylcitrate(3-) + Coenzyme A + proton  (cytosol)
   Genes: (ECAD30_RS12445 or WP_001285928.1) or ECAD30_RS07130

4. 2-methylcitrate dehydratase, EC 4.2.1.79
   2-methylcitrate(3-) -> (Z)-but-2-ene-1,2,3-tricarboxylate + Water  (cytosol)
   Genes: ECAD30_RS12450 or WP_001275860.1

5. 2-methylisocitrate dehydratase, EC 4.2.1.99
   (Z)-but-2-ene-1,2,3-tricarboxylate + Water -> (2S,3R)-3-hydroxybutane-1,2,3-tricarboxylate  (cytosol)

6. methylisocitrate lyase, EC 4.1.3.30
   (2S,3R)-3-hydroxybutane-1,2,3-tricarboxylate <-> Pyruvate + Succinate  (cytosol)
   Genes: ECAD30_RS12440 or WP_000052206.1

7. Malonyl CoA pyruvate carboxytransferase
   Malonyl-CoA + Pyruvate <-> Acetyl-CoA + Oxaloacetate  (cytosol)
   Genes: ECAD30_RS11960

8. S 2 Methyl 3 oxopropanoyl CoA pyruvate carboxyltransferase
   (S)-methylmalonyl-CoA(5-) + Pyruvate <-> Oxaloacetate + Propanoyl-CoA  (cytosol)
   Genes: ECAD30_RS11960

9. Propanoyl-CoA:acetyl-CoA C-acyltransferase
   choloyl-CoA(4-) + Propanoyl-CoA <-> 3alpha,7alpha,12alpha-trihydroxy-24-oxo-5beta-cholestan-26-oyl-CoA(4-) + Coenzyme A  (cytosol)
   Genes: WP_001335915.1 or ECAD30_RS12490

10. Phosphate acetyltransferase, EC 2.3.1.8
   hydrogenphosphate + Propanoyl-CoA -> Coenzyme A + Propanoyl phosphate  (cytosol)
   Genes: ECAD30_RS19965 or WP_000086722.1

11. Propionate kinase, EC 2.7.2.1
   ADP + Propanoyl phosphate <-> ATP + Propionate  (cytosol)
   Genes: (ECAD30_RS19970 or ECAD30_RS17895 or WP_000095707.1) or (WP_001295545.1 or ECAD30_RS17895) or (WP_001295545.1 or ECAD30_RS17895)

12. Acetate Coenzyme A Ligase (ADP-Forming), EC 6.2.1.13
   ATP + Coenzyme A + Propionate -> ADP + hydrogenphosphate + Propanoyl-CoA  (cytosol)
   Genes: (WP_000010276.1 or ECAD30_RS12455) and (ECAD30_RS07405 or WP_000078209.1)

13. Acetyl Coenzyme A Synthase (Propionate), EC 6.2.1.17
   ATP + Coenzyme A + Propionate -> AMP + Propanoyl-CoA + Diphosphate  (cytosol)
   Genes: ECAD30_RS12455 or WP_000010276.1

14. 3-Hydroxypropionate Dehydrogenase, EC 1.1.1.59
   3-hydroxypropionate + Nicotinamide adenine dinucleotide <-> proton + 3-oxopropanoate + Nicotinamide adenine dinucleotide - reduced  (cytosol)
   Genes: ECAD30_RS22610

15. 3-Oxopropanoate:NADP+ oxidoreductase (decarboxylating, CoA-acetylating)
   Coenzyme A + 3-oxopropanoate + Nicotinamide adenine dinucleotide phosphate <-> proton + Malonyl-CoA + Nicotinamide adenine dinucleotide phosphate - reduced  (cytosol)
   Genes: ECAD30_RS10175 or WP_000799956.1

16. Acetoacetyl Coenzyme A:Acetate Coa-Transferase, EC 6.2.1.16
   Acetoacetate + ATP + Coenzyme A -> Acetoacetyl-CoA + AMP + Diphosphate  (cytosol)
   Genes: unknown gene and (WP_001295492.1 or ECAD30_RS21475)

17. Methylmalonyl-CoA mutase, EC 5.4.99.2
   Succinyl-CoA <-> (R)-methylmalonyl-CoA(5-)  (cytosol)
   Genes: WP_000073220.1 or ECAD30_RS14835